392828.3 (emmamglass/ProbioticsAndWomensHealth): Phenylalanine, tyrosine and tryptophan biosynthesis
Organism: Actinomadura chibensis
17 reactions and 34 genes.
The model file names no subsystems; reactions are grouped by the subsystem or pathway that their identifiers have in BiGG, VMH, KEGG or MetaCyc, so a group may be only a fragment of its pathway.
The model names genes by KEGG entries, such as sacg:FDZ84_20980. These are probably homologs, not this organism's own genes.

1. Dahpsyn-Rxn.N, EC 2.5.1.54, 4.1.2.15
   D-Erythrose4-phosphate + H2O + Phosphoenolpyruvate -> DAHP + Phosphate  (cytosol)
   Genes: sacg:FDZ84_20980 or actw:F7P10_39780 or actw:F7P10_36480 or sro:Sros_3775

2. 3-Dehydroquinate-Synthase-Rxn.D, EC 4.2.3.4
   DAHP -> Phosphate + 5-Dehydroquinate  (cytosol)
   Genes: actw:F7P10_36930

3. 3-DEHYDROQUINATE-DEHYDRATASE-RXN, EC 4.2.1.10
   5-Dehydroquinate <-> H2O + 3-Dehydroshikimate  (cytosol)
   Genes: actw:F7P10_36935

4. Shikimate 5-Dehydrogenase, EC 1.1.1.25, 1.1.1.282
   Shikimate + NADP <-> 3-Dehydroshikimate + NADPH + H+  (cytosol)
   Genes: actw:F7P10_40295

5. L-Arogenate hydro-lyase (decarboxylating), EC 4.2.1.51, 4.2.1.91
   Pretyrosine + H+ -> H2O + CO2 + L-Phenylalanine  (cytosol)
   Genes: actw:F7P10_19670 or dho:Dia5BBH33_14200 or ncb:C0V82_24565 or bbay:A4V04_08065 or peg:E5R92_00700 or alq:C7Y71_000395 or pseh:XF36_10260 or smw:SMWW4_v1c44160 or pru:PRU_0284

6. ATP:shikimate 3-phosphotransferase, EC 2.7.1.71
   ATP + Shikimate <-> ADP + H+ + 3-phosphoshikimate  (cytosol)
   Genes: actw:F7P10_36925

7. 3-Phosphoshikimate 1-Carboxyvinyltransferase, EC 2.5.1.19
   3-phosphoshikimate + Phosphoenolpyruvate -> Phosphate + 5-O--1-Carboxyvinyl-3-phosphoshikimate  (cytosol)
   Genes: actw:F7P10_32035

8. Chorismate Synthase, EC 4.2.3.5
   5-O--1-Carboxyvinyl-3-phosphoshikimate -> Chorismate + Phosphate  (cytosol)
   Genes: actw:F7P10_36920 or tbc:A0O31_02227 or brv:CFK39_00005

9. ANS, EC 4.1.3.27
   L-Glutamine + Chorismate -> Pyruvate + L-Glutamate + H+ + Anthranilate  (cytosol)
   Genes: actw:F7P10_41100 or sen:SACE_5354

10. ANPRT, EC 2.4.2.18
   Anthranilate + PRPP -> N-5-phosphoribosyl-anthranilate + PPi + H+  (cytosol)
   Genes: actw:F7P10_36325 or sat:SYN_02590 or daa:AKL17_1428

11. Chorismate Pyruvate-Lyase (Amino-Accepting; Anthranilate-Forming), EC 4.1.3.27
   NH3 + Chorismate -> H2O + Pyruvate + H+ + Anthranilate  (cytosol)
   Genes: actw:F7P10_41100 or sen:SACE_5354

12. Chorismate Mutase, EC 5.4.99.5
   Chorismate -> Prephenate  (cytosol)
   Genes: actw:F7P10_37600 or tcu:Tcur_2907

13. Prephenate Dehydrogenase, EC 1.3.1.12
   Prephenate + NAD -> p-hydroxyphenylpyruvate + NADH + CO2  (cytosol)
   Genes: actw:F7P10_37605 or abac:LuPra_03726

14. Prephenate Dehydratase, EC 4.2.1.51, 4.2.1.91
   H+ + Prephenate -> H2O + CO2 + Phenylpyruvate  (cytosol)
   Genes: actw:F7P10_19670 or dho:Dia5BBH33_14200 or ncb:C0V82_24565 or bbay:A4V04_08065 or peg:E5R92_00700 or alq:C7Y71_000395 or pseh:XF36_10260 or smw:SMWW4_v1c44160 or pru:PRU_0284

15. 1-(2-Carboxyphenylamino)-1-deoxy-D-ribulose-5-phosphate, EC 4.1.1.48
   1-(2-carboxyphenylamino)-1-deoxyribulose 5-phosphate + H+ -> H2O + CO2 + Indoleglycerol phosphate  (cytosol)
   Genes: actw:F7P10_37275

16. (1S,2R)-1-C-(Indol-3-Yl)Glycerol 3-Phosphate D-Glyceraldehyde-3-Phosphate-Lyase, EC 4.1.2.8, 4.2.1.20
   Indoleglycerol phosphate <-> indol + Glyceraldehyde3-phosphate  (cytosol)
   Genes: actw:F7P10_37285 or actw:F7P10_37280 or tcu:Tcur_1671

17. L-Serine hydro-lyase (adding indoleglycerol-phosphate), EC 4.2.1.122, 4.2.1.20
   L-Serine + indol -> H2O + L-Tryptophan  (cytosol)
   Genes: actw:F7P10_37285 or actw:F7P10_37280 or tcu:Tcur_1671

Genes: actw:F7P10_36920, tbc:A0O31_02227, brv:CFK39_00005, sacg:FDZ84_20980, actw:F7P10_39780, actw:F7P10_36480, sro:Sros_3775, actw:F7P10_37605, abac:LuPra_03726, actw:F7P10_40295, actw:F7P10_19670, dho:Dia5BBH33_14200, ncb:C0V82_24565, bbay:A4V04_08065, peg:E5R92_00700, alq:C7Y71_000395, pseh:XF36_10260, smw:SMWW4_v1c44160, pru:PRU_0284, actw:F7P10_36325, sat:SYN_02590, daa:AKL17_1428, actw:F7P10_36935, actw:F7P10_41100, sen:SACE_5354, actw:F7P10_32035, actw:F7P10_37285, actw:F7P10_37280, tcu:Tcur_1671, actw:F7P10_36925, actw:F7P10_37600, tcu:Tcur_2907, actw:F7P10_36930, actw:F7P10_37275